One subsystem of 29914471_MC_GEM (izzymgm/SBMLfiles_kbase), a genome-scale metabolic model of an organism or community that the file does not name: 10 reactions and 13 genes.
The model file names no subsystems; reactions are grouped by the subsystem or pathway that their identifiers have in BiGG, VMH, KEGG or MetaCyc, so a group may be only a fragment of its pathway.

1. 2PGADEHYDRAT-RXN, EC 4.2.1.11
   2-phospho-D-glycerate <=> phosphoenolpyruvate + H2O  (CCO-CYTOSOL)
   Genes: blongannot.CDS.2640

2. PEPDEPHOS-RXN, EC 2.7.1.40
   H+ + phosphoenolpyruvate + ADP => pyruvate + ATP  (CCO-CYTOSOL)
   Genes: blongannot.CDS.2674

3. L-LACTATE-DEHYDROGENASE-RXN, EC 1.1.1.27
   pyruvate + NADH + H+ => (S)-lactate + NAD+  (CCO-CYTOSOL)
   Genes: blongannot.CDS.3344 or blongannot.CDS.3157

4. 3PGAREARR-RXN, EC 5.4.2.12
   2-phospho-D-glycerate <=> 3-phospho-D-glycerate  (CCO-CYTOSOL)
   Genes: blongannot.CDS.2685

5. PHOSGLYPHOS-RXN, EC 2.7.2.3
   3-phospho-D-glycerate + ATP <=> 1,3-bisphospho-D-glycerate + ADP  (CCO-CYTOSOL)
   Genes: blongannot.CDS.3160

6. GAPOXNPHOSPHN-RXN, EC 1.2.1.12
   D-glyceraldehyde 3-phosphate + phosphate + NAD+ <=> H+ + 1,3-bisphospho-D-glycerate + NADH  (CCO-CYTOSOL)
   Genes: blongannot.CDS.3296

7. ALCOHOL-DEHYDROG-RXN, EC 1.1.1.1
   ethanol + NAD+ <=> acetaldehyde + NADH + H+  (CCO-CYTOSOL)
   Genes: blongannot.CDS.2853 or blongannot.CDS.3741

8. RXN66-3, EC 1.2.1.3
   acetaldehyde + H2O + NAD+ <=> acetate + NADH + 2 H+  (CCO-CYTOSOL)
   Genes: blongannot.CDS.2527

9. TRIOSEPISOMERIZATION-RXN, EC 5.3.1.1
   D-glyceraldehyde 3-phosphate <=> glycerone phosphate  (CCO-CYTOSOL)
   Genes: blongannot.CDS.3159

10. PHOSPHOGLUCMUT-RXN, EC 5.4.2.2
   alpha-D-glucopyranose 1-phosphate <=> D-glucopyranose 6-phosphate  (CCO-CYTOSOL)
   Genes: blongannot.CDS.2658 or blongannot.CDS.3689

Subsystem: Glycolysis / Gluconeogenesis